Transport, extracellular in an organism or community that the file does not name
Subsystem of SRR22360844_bin.10 (ParkinsonLab/Chicken_microbiome), a genome-scale metabolic model of an organism or community that the file does not name. It holds 17 reactions and 1 gene.
The model file names no subsystems; reactions are grouped by the subsystem or pathway that their identifiers have in BiGG, VMH, KEGG or MetaCyc, so a group may be only a fragment of its pathway.

1. K(+)-importing ATPase (rxn08762_c0), EC 3.6.3.10, 3.6.3.12, 7.2.2.d
   H2O [cytosol] + ATP [cytosol] + K+ [extracellular space] → Phosphate [cytosol] + H+ [cytosol] + ADP [cytosol] + K+ [cytosol]
   Genes: k141_140469_2287_2

2. H+/K+ gastric/non-gastric P-ATPase and ABC ATPase (rxn10558_c0)
   H2O [cytosol] + ATP [cytosol] + K+ [extracellular space] → Phosphate [cytosol] + ADP [cytosol] + K+ [cytosol] + H+ [extracellular space]
   Genes: k141_140469_2287_2

3. H2Ot5 (rxn05319_c0)
   H2O [extracellular space] ⇌ H2O [cytosol]

4. Ammonia transport via diffusion (rxn05466_c0)
   NH3 [extracellular space] ⇌ NH3 [cytosol]

5. CO2 transporter via diffusion (rxn05467_c0)
   CO2 [extracellular space] ⇌ CO2 [cytosol]

6. O2 transport via diffusion (rxn05468_c0)
   O2 [extracellular space] ⇌ O2 [cytosol]

7. Urea transport via facilitate diffusion (rxn05667_c0)
   Urea [extracellular space] ⇌ Urea [cytosol]

8. ethanol transport via diffusion (extracellular to periplasm) (rxn08428_c0)
   Ethanol [cytosol] ⇌ Ethanol [extracellular space]

9. hydrogen peroxide transport via diffusion (external) (rxn08685_c0)
   H2O2 [cytosol] ⇌ H2O2 [extracellular space]

10. h2s transport (periplasm) (rxn08689_c0)
   H+ [cytosol] + H2S [cytosol] ⇌ H+ [extracellular space] + H2S [extracellular space]

11. CO transporter via diffusion (rxn10480_c0)
   H+ [extracellular space] + CO [cytosol] ⇌ H+ [cytosol] + CO [extracellular space]

12. Methanol diffusion (rxn10570_c0)
   Methanol [extracellular space] ⇌ Methanol [cytosol]

13. L-proline transport in via proton symport (rxn05638_c0)
   H+ [extracellular space] + L-Proline [extracellular space] ⇌ H+ [cytosol] + L-Proline [cytosol]

14. choline transport via proton symport (periplasm) (rxn08213_c0)
   H+ [extracellular space] + Choline [extracellular space] ⇌ H+ [cytosol] + Choline [cytosol]

15. Transport of Fe2+ (rxn08473_c0)
   H+ [extracellular space] + Fe2+ [extracellular space] ⇌ H+ [cytosol] + Fe2+ [cytosol]

16. maltose transport in via proton symport (rxn09673_c0)
   H+ [extracellular space] + Maltose [extracellular space] ⇌ H+ [cytosol] + Maltose [cytosol]

17. L-cysteine reversible transport via proton symport (rxn09690_c0)
   H+ [extracellular space] + L-Cysteine [extracellular space] ⇌ H+ [cytosol] + L-Cysteine [cytosol]